Glycolysis / Gluconeogenesis in Natranaerobius thermophilus JW/NM-WN-LF
Subsystem of KBase model GCF_000020005.1, a genome-scale metabolic model of Natranaerobius thermophilus JW/NM-WN-LF. It holds 15 reactions and 20 genes.
The model file names no subsystems; reactions are grouped by the subsystem or pathway that their identifiers have in BiGG, VMH, KEGG or MetaCyc, so a group may be only a fragment of its pathway.

1. ATP:oxaloacetate carboxy-lyase (transphosphorylating;phosphoenolpyruvate-forming) (rxn00247_c0), EC 4.1.1.49
   ATP + Oxaloacetate ⇌ ADP + CO2 + Phosphoenolpyruvate  (cytosol)
   Genes: NTHER_RS09485
   KEGG R00341

2. ATP:pyruvate 2-O-phosphotransferase (rxn00148_c0), EC 2.7.1.40
   ATP + Pyruvate ⇌ ADP + Phosphoenolpyruvate + H+  (cytosol)
   Genes: NTHER_RS02900
   KEGG R00200

3. 2-phospho-D-glycerate hydro-lyase (phosphoenolpyruvate-forming) (rxn00459_c0), EC 4.2.1.11
   2-Phospho-D-glycerate ⇌ H2O + Phosphoenolpyruvate  (cytosol)
   Genes: NTHER_RS10255
   KEGG R00658

4. D-Glyceraldehyde-3-phosphate:NAD+ oxidoreductase(phosphorylating) (rxn00781_c0), EC 1.2.1.12, 1.2.1.59
   NAD + Phosphate + Glyceraldehyde3-phosphate ⇌ NADH + H+ + 1,3-Bisphospho-D-glycerate  (cytosol)
   Genes: NTHER_RS11885 and NTHER_RS12315
   KEGG R01061

5. ATP:3-phospho-D-glycerate 1-phosphotransferase (rxn01100_c0), EC 2.7.2.3
   ATP + 3-Phosphoglycerate ⇌ ADP + 1,3-Bisphospho-D-glycerate  (cytosol)
   Genes: NTHER_RS10270
   KEGG R01512

6. 3-Phospho-D-glyceroyl phosphate phosphohydrolase (rxn01103_c0), EC 3.6.1.7
   H2O + 1,3-Bisphospho-D-glycerate → Phosphate + H+ + 3-Phosphoglycerate  (cytosol)
   Genes: NTHER_RS09385
   KEGG R01515

7. 2-Phospho-D-glycerate 2,3-phosphomutase (rxn01106_c0), EC 5.4.2.1, 5.4.2.11, 5.4.2.12
   2-Phospho-D-glycerate ⇌ 3-Phosphoglycerate  (cytosol)
   Genes: (NTHER_RS14620 and NTHER_RS05145) or NTHER_RS10260
   KEGG R01518

8. D-glyceraldehyde-3-phosphate aldose-ketose-isomerase (rxn00747_c0), EC 5.3.1.1
   Glyceraldehyde3-phosphate ⇌ Glycerone-phosphate  (cytosol)
   Genes: NTHER_RS10265
   KEGG R01015

9. glycogen synthase (ADPGlc) (rxn08615_c0), EC 2.4.1.21
   ADPglucose + glycogen(n-1) ⇌ ADP + Glycogen  (cytosol)
   Genes: NTHER_RS02945

10. ATP:beta-D-glucose 6-phosphotransferase (rxn01169_c0), EC 2.7.1.1, 2.7.1.2
   ATP + beta-D-Glucose ⇌ ADP + H+ + beta-D-Glucose 6-phosphate  (cytosol)
   Genes: NTHER_RS10200
   KEGG R01600

11. beta-D-Glucose 6-phosphate ketol-isomerase (rxn02380_c0), EC 5.3.1.9
   beta-D-Glucose 6-phosphate ⇌ D-fructose-6-phosphate  (cytosol)
   Genes: NTHER_RS10190
   KEGG R03321

12. alpha-D-Glucose 6-phosphate ketol-isomerase (rxn01977_c0), EC 5.1.3.15, 5.3.1.9
   D-glucose-6-phosphate ⇌ beta-D-Glucose 6-phosphate  (cytosol)
   Genes: NTHER_RS10190
   KEGG R02739

13. Ethanol:NAD+ oxidoreductase (rxn00543_c0), EC 1.1.1.1, 1.1.1.71
   NAD + Ethanol ⇌ NADH + H+ + Acetaldehyde  (cytosol)
   Genes: NTHER_RS09265
   KEGG R00754

14. Acetaldehyde:NAD+ oxidoreductase (rxn00506_c0), EC 1.2.1.3, 1.2.1.5
   H2O + NAD + Acetaldehyde → NADH + Acetate + 2 H+  (cytosol)
   Genes: NTHER_RS15050 and NTHER_RS15045 and NTHER_RS15040 and NTHER_RS15035
   KEGG R00710

15. alpha-D-Glucose 1-phosphate 1,6-phosphomutase (rxn00704_c0), EC 5.4.2.2, 5.4.2.5
   Glucose-1-phosphate ⇌ D-glucose-6-phosphate  (cytosol)
   Genes: NTHER_RS05740
   KEGG R08639